One subsystem of Generated by homology with MetaCyc database (JunGeng/Microbiota-D3), a genome-scale metabolic model of an organism or community that the file does not name: 9 reactions and 16 genes.

1. dihydroxyacetone kinase;dihdyroxyacetone kinase, EC 2.7.1.29
   ATP + dihydroxyacetone -> ADP + glycerone phosphate + H+  (system)
   Genes: WP_003497959.1

2. fructose-bisphosphate aldolase;fructose-1,6-bisphosphate aldolase;D-fructose-1,6-bisphosphate D-glyceraldehyde-3-phosphate-lyase (glycerone-phosphate-forming);fructose bisphosphate aldolase;D-fructose 1,6-bisphosphate aldolase, EC 4.1.2.13
   beta-D-fructose 1,6-bisphosphate <-> glycerone phosphate + D-glyceraldehyde 3-phosphate  (system)
   Genes: WP_003501083.1 or WP_003502144.1 or WP_003503902.1 or WP_044911353.1

3. triose phosphate isomerase;D-glyceraldehyde-3-phosphate aldose-ketose-isomerase;triosephosphate isomerase;triose-phosphate isomerase, EC 5.3.1.1
   D-glyceraldehyde 3-phosphate <-> glycerone phosphate  (system)
   Genes: WP_003498915.1 or WP_003498917.1

4. glyceraldehyde-3-phosphate dehydrogenase;NAD-dependent glyceraldehyde-3-phosphate dehydrogenase;NAD+-dependent glyceraldehyde-3-phosphate dehydrogenase;glyceraldehyde 3-phosphate dehydrogenase, EC 1.2.1.12
   D-glyceraldehyde 3-phosphate + NAD+ + phosphate <-> 3-phospho-D-glyceroyl-phosphate + NADH + H+  (system)
   Genes: WP_003498919.1

5. phosphoglycerate kinase;3-phosphoglycerate kinase, EC 2.7.2.3
   ATP + 3-phospho-D-glycerate <-> ADP + 3-phospho-D-glyceroyl-phosphate  (system)
   Genes: WP_003498917.1

6. transketolase;D-fructose 6-phosphate:D-glyceraldehyde-3-phosphate glycolaldehydetransferase, EC 2.2.1.1
   D-erythrose 4-phosphate + D-xylulose 5-phosphate <-> beta-D-fructofuranose 6-phosphate + D-glyceraldehyde 3-phosphate  (system)
   Genes: WP_003498754.1 or WP_003503291.1 or WP_003504762.1 or WP_003504771.1 or WP_003504937.1

7. transketolase;sedoheptulose-7-phosphate:D-glyceraldehyde-3-phosphate glycoaldehyde transferase, EC 2.2.1.1
   Sedoheptulose7-phosphate + D-glyceraldehyde 3-phosphate <-> ribose-5-phosphate + D-xylulose 5-phosphate  (system)
   Genes: WP_003498754.1 or WP_003503291.1 or WP_003504762.1 or WP_003504771.1 or WP_003504937.1

8. ribose-5-phosphate isomerase;ribose-5-phosphate isomerase A;ribose 5-phosphate isomerase, EC 5.3.1.6
   ribose-5-phosphate <-> D-ribulose 5-phosphate  (system)
   Genes: WP_003500449.1

9. ribulose-phosphate 3-epimerase;ribulose phosphate 3-epimerase;pentose-5-phosphate 3-epimerase, EC 5.1.3.1
   D-ribulose 5-phosphate <-> D-xylulose 5-phosphate  (system)
   Genes: WP_003501311.1 or WP_003504202.1

Genes: WP_003497959.1, WP_003498919.1, WP_003501083.1, WP_003502144.1, WP_003503902.1, WP_044911353.1, WP_003498754.1, WP_003503291.1, WP_003504762.1, WP_003504771.1, WP_003504937.1, WP_003501311.1, WP_003504202.1, WP_003500449.1, WP_003498915.1, WP_003498917.1

Subsystem: formaldehyde assimilation III (dihydroxyacetone cycle)